A KEGG organism pathway
Organism: Amycolatopsis bartoniae (Prokaryotes > Bacteria > Actinomycetota > Amycolatopsis) (part 4 of 9)
The steps and any description are KEGG's general ones. This genome's genes are matched to them by orthology.

[Reaction sequence 59]
(5) 3-Oxo-5,6-dehydrosuberyl-CoA semialdehyde <=> 3-Oxo-5,6-dehydrosuberyl-CoA. 3-Oxo-5,6-dehydrosuberyl-CoA semialdehyde + NADP+ + H2O <=> 3-Oxo-5,6-dehydrosuberyl-CoA + NADPH + H+ (R09820, EC 1.2.1.91). Catalysed by oxepin-CoA hydrolase / 3-oxo-5,6-dehydrosuberyl-CoA semialdehyde dehydrogenase: paaZ.
(6) 3-Oxo-5,6-dehydrosuberyl-CoA <=> 5-Carboxy-2-pentenoyl-CoA. 3-Oxo-5,6-dehydrosuberyl-CoA + CoA <=> 5-Carboxy-2-pentenoyl-CoA + Acetyl-CoA (R09839, EC 2.3.1.223). Catalysed by 2-(1,2-epoxy-1,2-dihydrophenyl)acetyl-CoA isomerase: AMYBAR_000950, AMYBAR_003940, AMYBAR_006668.
(7) 5-Carboxy-2-pentenoyl-CoA <=> (3S)-3-Hydroxyadipyl-CoA. 5-Carboxy-2-pentenoyl-CoA + H2O <=> (3S)-3-Hydroxyadipyl-CoA (R06942, EC 4.2.1.17). Catalysed by enoyl-CoA hydratase: AMYBAR_000491, AMYBAR_002435, AMYBAR_003969, AMYBAR_004037, AMYBAR_004659, AMYBAR_004668, AMYBAR_006134; 3-hydroxyacyl-CoA dehydrogenase / enoyl-CoA hydratase / 3-hydroxybutyryl-CoA epimerase: AMYBAR_006279.
(8) (3S)-3-Hydroxyadipyl-CoA <=> 3-Oxoadipyl-CoA. (3S)-3-Hydroxyadipyl-CoA + NAD+ <=> 3-Oxoadipyl-CoA + NADH + H+ (R06941, EC 1.1.1.157, 1.1.1.35). Catalysed by 3-hydroxybutyryl-CoA dehydrogenase: AMYBAR_003730, AMYBAR_004663, AMYBAR_007246; 3-hydroxyacyl-CoA dehydrogenase / enoyl-CoA hydratase / 3-hydroxybutyryl-CoA epimerase: AMYBAR_006279.
(9) 3-Oxoadipyl-CoA <=> Succinyl-CoA. Succinyl-CoA + Acetyl-CoA <=> CoA + 3-Oxoadipyl-CoA (R00829, EC 2.3.1.16). Catalysed by acetyl-CoA acyltransferase: AMYBAR_003732, AMYBAR_004653, AMYBAR_005462, AMYBAR_005534, AMYBAR_005551.

[Reaction sequence 60 (genes listed for only part of it)]
(1) L-Leucine <=> 4-Methyl-2-oxopentanoate. L-Leucine + 2-Oxoglutarate <=> 4-Methyl-2-oxopentanoate + L-Glutamate (R01090, EC 2.6.1.42). Catalysed by branched-chain amino acid aminotransferase: AMYBAR_003296, AMYBAR_005869.
(2) 4-Methyl-2-oxopentanoate + Enzyme N6-(lipoyl)lysine => [Dihydrolipoyllysine-residue (2-methylpropanoyl)transferase] S-(3-methylbutanoyl)dihydrolipoyllysine. 4-Methyl-2-oxopentanoate + Thiamin diphosphate <=> 3-Methyl-1-hydroxybutyl-ThPP + CO2 (R07601, EC 1.2.4.4). Catalysed by 2-oxoisovalerate dehydrogenase E1 component subunit alpha: pdhA (AMYBAR_000099), AMYBAR_006635; 2-oxoisovalerate dehydrogenase E1 component subunit beta: AMYBAR_000098, AMYBAR_006636; 2-oxoisovalerate dehydrogenase E1 component: AMYBAR_005010. Then: 3-Methyl-1-hydroxybutyl-ThPP + Enzyme N6-(lipoyl)lysine <=> [Dihydrolipoyllysine-residue (2-methylpropanoyl)transferase] S-(3-methylbutanoyl)dihydrolipoyllysine + Thiamin diphosphate (R07602, EC 1.2.4.4). Catalysed by 2-oxoisovalerate dehydrogenase E1 component subunit alpha: pdhA, AMYBAR_006635; 2-oxoisovalerate dehydrogenase E1 component subunit beta: AMYBAR_000098, AMYBAR_006636; 2-oxoisovalerate dehydrogenase E1 component: AMYBAR_005010.
(3) [Dihydrolipoyllysine-residue (2-methylpropanoyl)transferase] S-(3-methylbutanoyl)dihydrolipoyllysine <=> 3-Methylbutanoyl-CoA + Enzyme N6-(dihydrolipoyl)lysine. 3-Methylbutanoyl-CoA + Enzyme N6-(dihydrolipoyl)lysine <=> CoA + [Dihydrolipoyllysine-residue (2-methylpropanoyl)transferase] S-(3-methylbutanoyl)dihydrolipoyllysine (R04097, EC 2.3.1.168). Catalysed by 2-oxoisovalerate dehydrogenase E2 component (dihydrolipoyl transacylase): AMYBAR_000097.
(4) Enzyme N6-(dihydrolipoyl)lysine <=> Enzyme N6-(lipoyl)lysine. Reaction R07618 (lpdA), as in step 6 of reaction sequence 2.
(5) From the product of step 3: 3-Methylbutanoyl-CoA <=> 3-Methylcrotonyl-CoA. 3-Methylbutanoyl-CoA + FAD <=> 3-Methylcrotonyl-CoA + FADH2 (R04095, EC 1.3.8.7). Catalysed by acyl-CoA dehydrogenase: AMYBAR_003975, AMYBAR_004043, AMYBAR_004170, AMYBAR_004185, AMYBAR_004648, AMYBAR_006063, AMYBAR_006283, AMYBAR_006673.
(6) 3-Methylcrotonyl-CoA <=> 3-Methylglutaconyl-CoA. ATP + 3-Methylcrotonyl-CoA + HCO3- <=> ADP + Orthophosphate + 3-Methylglutaconyl-CoA (R04138, EC 6.4.1.4). Catalysed by 3-methylcrotonyl-CoA carboxylase alpha subunit: AMYBAR_006291; 3-methylcrotonyl-CoA carboxylase beta subunit: AMYBAR_006292.
(7) 3-Methylglutaconyl-CoA <=> (S)-3-Hydroxy-3-methylglutaryl-CoA. Reaction R02085. No gene is listed for this step.
(8) (S)-3-Hydroxy-3-methylglutaryl-CoA <=> Acetoacetate. (S)-3-Hydroxy-3-methylglutaryl-CoA <=> Acetyl-CoA + Acetoacetate (R01360, EC 4.1.3.4). Catalysed by hydroxymethylglutaryl-CoA lyase: AMYBAR_000875, AMYBAR_002460, AMYBAR_004054, AMYBAR_004672.

[Reaction sequence 61 (genes listed for only part of it)]
(1) L-Aspartate <=> 4-Phospho-L-aspartate. Reaction R00480 (AMYBAR_007019), as in step 1 of reaction sequence 9.
(2) 4-Phospho-L-aspartate <=> L-Aspartate 4-semialdehyde. Reaction R02291 (AMYBAR_007018), as in step 2 of reaction sequence 9.
(3) L-Aspartate 4-semialdehyde <=> L-Homoserine. Reaction R01773 (AMYBAR_001297), as in step 3 of reaction sequence 19. Alternatively: Reaction R01775 (AMYBAR_001297), as in step 3 of reaction sequence 19.
(4) L-Homoserine <=> O-Succinyl-L-homoserine. Succinyl-CoA + L-Homoserine <=> CoA + O-Succinyl-L-homoserine (R01777, EC 2.3.1.46). Catalysed by homoserine O-acetyltransferase/O-succinyltransferase: AMYBAR_006299.
(5) O-Succinyl-L-homoserine <=> L-Cystathionine. O-Succinyl-L-homoserine + L-Cysteine <=> L-Cystathionine + Succinate (R03260, EC 2.5.1.48). Catalysed by cystathionine gamma-synthase: AMYBAR_000048, AMYBAR_006435.
(6) From the product of step 3: L-Homoserine <=> O-Phospho-L-homoserine. Reaction R01771 (thrB), as in step 4 of reaction sequence 19.
(7) O-Phospho-L-homoserine <=> L-Cystathionine. Reaction R13363. No gene is listed for this step.
(8) L-Cystathionine <=> L-Homocysteine. Reaction R01286. No gene is listed for this step.
(9) L-Homocysteine <=> L-Methionine. 5-Methyltetrahydrofolate + L-Homocysteine <=> Tetrahydrofolate + L-Methionine (R00946, EC 2.1.1.13). Catalysed by 5-methyltetrahydrofolate--homocysteine methyltransferase: metH (AMYBAR_002862), metH (AMYBAR_004717).

[Reaction sequence 62]
(1) L-Glutamine <=> Carbamoyl phosphate. Reaction R00575 (AMYBAR_000349, carB, carA), as in step 2 of reaction sequence 23.
(2) Carbamoyl phosphate <=> N-Carbamoyl-L-aspartate. Carbamoyl phosphate + L-Aspartate <=> Orthophosphate + N-Carbamoyl-L-aspartate (R01397, EC 2.1.3.2). Catalysed by aspartate carbamoyltransferase catalytic subunit: AMYBAR_004286, AMYBAR_004711.
(3) N-Carbamoyl-L-aspartate <=> (S)-Dihydroorotate. (S)-Dihydroorotate + H2O <=> N-Carbamoyl-L-aspartate (R01993, EC 3.5.2.3). Catalysed by dihydroorotase: AMYBAR_004285.
(4) (S)-Dihydroorotate <=> Orotate. (S)-Dihydroorotate + Quinone <=> Orotate + Hydroquinone (R01868, EC 1.3.5.2). Catalysed by dihydroorotate dehydrogenase: AMYBAR_002082. Alternatively: (S)-Dihydroorotate + NAD+ <=> Orotate + H+ + NADH (R01869, EC 1.3.1.14). Catalysed by dihydroorotate dehydrogenase (NAD+) catalytic subunit: AMYBAR_002664.
(5) Orotate + 5-Phospho-alpha-D-ribose 1-diphosphate <=> Orotidine 5'-phosphate. Orotidine 5'-phosphate + Diphosphate <=> Orotate + 5-Phospho-alpha-D-ribose 1-diphosphate (R01870, EC 2.4.2.10). Catalysed by orotate phosphoribosyltransferase: pyrE (AMYBAR_007157).
(6) Orotidine 5'-phosphate <=> UMP. Orotidine 5'-phosphate <=> UMP + CO2 (R00965, EC 4.1.1.23). Catalysed by orotidine-5'-phosphate decarboxylase: pyrF (AMYBAR_004281).

[Reaction sequence 63 (genes listed for only part of it)]
(1) Chorismate <=> Isochorismate (R01717, EC 5.4.4.2). Catalysed by isochorismate synthase: AMYBAR_006675.
(2) Isochorismate <=> 2-Succinyl-5-enolpyruvyl-6-hydroxy-3-cyclohexene-1-carboxylate. Isochorismate + 2-Oxoglutarate <=> 2-Succinyl-5-enolpyruvyl-6-hydroxy-3-cyclohexene-1-carboxylate + CO2 (R08165, EC 2.2.1.9). Catalysed by 2-succinyl-5-enolpyruvyl-6-hydroxy-3-cyclohexene-1-carboxylate synthase: menD (AMYBAR_000457).
(3) 2-Succinyl-5-enolpyruvyl-6-hydroxy-3-cyclohexene-1-carboxylate <=> (1R,6R)-6-Hydroxy-2-succinylcyclohexa-2,4-diene-1-carboxylate. Reaction R08166. No gene is listed for this step.
(4) (1R,6R)-6-Hydroxy-2-succinylcyclohexa-2,4-diene-1-carboxylate <=> 2-Succinylbenzoate. 2-Succinylbenzoate + H2O <=> (1R,6R)-6-Hydroxy-2-succinylcyclohexa-2,4-diene-1-carboxylate (R04031, EC 4.2.1.113). Catalysed by o-succinylbenzoate synthase: menC (AMYBAR_001220), menC (AMYBAR_003310), AMYBAR_006793.
(5) 2-Succinylbenzoate <=> 2-Succinylbenzoyl-CoA. ATP + 2-Succinylbenzoate + CoA <=> AMP + Diphosphate + 2-Succinylbenzoyl-CoA (R04030, EC 6.2.1.26). Catalysed by o-succinylbenzoate---CoA ligase: menE (AMYBAR_000455).
(6) 2-Succinylbenzoyl-CoA <=> 1,4-Dihydroxy-2-naphthoyl-CoA. 2-Succinylbenzoyl-CoA <=> 1,4-Dihydroxy-2-naphthoyl-CoA + H2O (R07263, EC 4.1.3.36). Catalysed by naphthoate synthase: AMYBAR_000456.
(7) 1,4-Dihydroxy-2-naphthoyl-CoA <=> 1,4-Dihydroxy-2-naphthoate. Reaction R07262. No gene is listed for this step.
(8) 1,4-Dihydroxy-2-naphthoate + all-trans-Polyprenyl diphosphate <=> Demethylmenaquinol. all-trans-Polyprenyl diphosphate + 1,4-Dihydroxy-2-naphthoate <=> Demethylmenaquinol + Diphosphate + CO2 (R10757, EC 2.5.1.74). Catalysed by 1,4-dihydroxy-2-naphthoate polyprenyltransferase: AMYBAR_000453.
(9) Demethylmenaquinol <=> Menaquinol. Demethylmenaquinol + S-Adenosyl-L-methionine <=> Menaquinol + S-Adenosyl-L-homocysteine (R09736, EC 2.1.1.163). Catalysed by demethylmenaquinone methyltransferase / 2-methoxy-6-polyprenyl-1,4-benzoquinol methylase: AMYBAR_000470, AMYBAR_001163.

[Reaction sequence 64 (genes listed for only part of it)]
(1) Phosphoenolpyruvate + D-Erythrose 4-phosphate <=> 2-Dehydro-3-deoxy-D-arabino-heptonate 7-phosphate. Phosphoenolpyruvate + D-Erythrose 4-phosphate + H2O <=> 2-Dehydro-3-deoxy-D-arabino-heptonate 7-phosphate + Orthophosphate (R01826, EC 2.5.1.54). Catalysed by 3-deoxy-7-phosphoheptulonate synthase: aba34 (AMYBAR_003250), AMYBAR_005621, AMYBAR_005786.
(2) 2-Dehydro-3-deoxy-D-arabino-heptonate 7-phosphate <=> 3-Dehydroquinate. 2-Dehydro-3-deoxy-D-arabino-heptonate 7-phosphate <=> 3-Dehydroquinate + Orthophosphate (R03083, EC 4.2.3.4). Catalysed by 3-dehydroquinate synthase: aroB (AMYBAR_004295).
(3) 3-Dehydroquinate <=> 3-Dehydroshikimate. 3-Dehydroquinate <=> 3-Dehydroshikimate + H2O (R03084, EC 4.2.1.10). Catalysed by 3-dehydroquinate dehydratase II: AMYBAR_002461, aroQ (AMYBAR_004294), AMYBAR_004738.
(4) 3-Dehydroshikimate <=> Shikimate. Reaction R02413. No gene is listed for this step.
(5) Shikimate <=> Shikimate 3-phosphate. ATP + Shikimate <=> ADP + Shikimate 3-phosphate (R02412, EC 2.7.1.71). Catalysed by shikimate kinase: AMYBAR_004296.
(6) Shikimate 3-phosphate <=> 5-O-(1-Carboxyvinyl)-3-phosphoshikimate. Phosphoenolpyruvate + Shikimate 3-phosphate <=> Orthophosphate + 5-O-(1-Carboxyvinyl)-3-phosphoshikimate (R03460, EC 2.5.1.19). Catalysed by 3-phosphoshikimate 1-carboxyvinyltransferase: aroA (AMYBAR_002269).
(7) 5-O-(1-Carboxyvinyl)-3-phosphoshikimate <=> Chorismate. 5-O-(1-Carboxyvinyl)-3-phosphoshikimate <=> Chorismate + Orthophosphate (R01714, EC 4.2.3.5). Catalysed by chorismate synthase: aroC (AMYBAR_004297).

[Reaction sequence 65]
(1) Chorismate <=> Anthranilate. Chorismate + Ammonia <=> Anthranilate + Pyruvate + H2O (R00985, EC 4.1.3.27). Catalysed by anthranilate synthase component I: AMYBAR_005804. Alternatively: Chorismate + L-Glutamine <=> Anthranilate + Pyruvate + L-Glutamate (R00986, EC 4.1.3.27). Catalysed by anthranilate synthase component I: AMYBAR_005804.
(2) Anthranilate <=> N-(5-Phospho-D-ribosyl)anthranilate. N-(5-Phospho-D-ribosyl)anthranilate + Diphosphate <=> Anthranilate + 5-Phospho-alpha-D-ribose 1-diphosphate (R01073, EC 2.4.2.18). Catalysed by anthranilate phosphoribosyltransferase: trpD (AMYBAR_005858).
(3) N-(5-Phospho-D-ribosyl)anthranilate <=> 1-(2-Carboxyphenylamino)-1-deoxy-D-ribulose 5-phosphate (R03509, EC 5.3.1.24). Catalysed by phosphoribosyl isomerase A: priA.
(4) 1-(2-Carboxyphenylamino)-1-deoxy-D-ribulose 5-phosphate <=> Indoleglycerol phosphate. 1-(2-Carboxyphenylamino)-1-deoxy-D-ribulose 5-phosphate <=> Indoleglycerol phosphate + CO2 + H2O (R03508, EC 4.1.1.48). Catalysed by indole-3-glycerol phosphate synthase: trpC (AMYBAR_005802).
(5) Indoleglycerol phosphate <=> L-Tryptophan. L-Serine + Indoleglycerol phosphate <=> L-Tryptophan + D-Glyceraldehyde 3-phosphate + H2O (R02722, EC 4.2.1.20). Catalysed by tryptophan synthase alpha chain: trpA (AMYBAR_005800); tryptophan synthase beta chain: trpB (AMYBAR_005801).

[Reaction sequence 66 (genes listed for only part of it)]
(1) GTP <=> 2,5-Diamino-6-(5-phospho-D-ribosylamino)pyrimidin-4(3H)-one. GTP + 4 H2O <=> Formate + 2,5-Diamino-6-(5-phospho-D-ribosylamino)pyrimidin-4(3H)-one + 2 Orthophosphate (R00425, EC 3.5.4.25). Catalysed by GTP cyclohydrolase II: AMYBAR_003564; 3,4-dihydroxy 2-butanone 4-phosphate synthase / GTP cyclohydrolase II: AMYBAR_003929, AMYBAR_004269, ribB (AMYBAR_004680).
(2) 2,5-Diamino-6-(5-phospho-D-ribosylamino)pyrimidin-4(3H)-one <=> 5-Amino-6-(5'-phosphoribosylamino)uracil. Reaction R03459. No gene is listed for this step.
(3) 5-Amino-6-(5'-phosphoribosylamino)uracil <=> 5-Amino-6-(5'-phospho-D-ribitylamino)uracil. Reaction R03458. No gene is listed for this step.
(4) 5-Amino-6-(5'-phospho-D-ribitylamino)uracil <=> 5-Amino-6-(1-D-ribitylamino)uracil. Reaction R07280. No gene is listed for this step.
(5) New starting compound: D-Ribulose 5-phosphate <=> L-3,4-Dihydroxybutan-2-one 4-phosphate. D-Ribulose 5-phosphate <=> L-3,4-Dihydroxybutan-2-one 4-phosphate + Formate (R07281, EC 4.1.99.12). Catalysed by 3,4-dihydroxy 2-butanone 4-phosphate synthase / GTP cyclohydrolase II: AMYBAR_003929, AMYBAR_004269, ribB.
(6) 5-Amino-6-(1-D-ribitylamino)uracil + L-3,4-Dihydroxybutan-2-one 4-phosphate <=> 6,7-Dimethyl-8-(D-ribityl)lumazine. 5-Amino-6-(1-D-ribitylamino)uracil + L-3,4-Dihydroxybutan-2-one 4-phosphate <=> 6,7-Dimethyl-8-(D-ribityl)lumazine + 2 H2O + Orthophosphate (R04457, EC 2.5.1.78). Catalysed by 6,7-dimethyl-8-ribityllumazine synthase: ribH (AMYBAR_004268).
(7) 6,7-Dimethyl-8-(D-ribityl)lumazine <=> Riboflavin. 2 6,7-Dimethyl-8-(D-ribityl)lumazine <=> Riboflavin + 5-Amino-6-(1-D-ribitylamino)uracil (R00066, EC 2.5.1.9). Catalysed by riboflavin synthase: AMYBAR_004270.
(8) Riboflavin <=> FMN. ATP + Riboflavin <=> ADP + FMN (R00549, EC 2.7.1.26). Catalysed by riboflavin kinase / FMN adenylyltransferase: AMYBAR_002040.
(9) FMN <=> FAD. ATP + FMN <=> Diphosphate + FAD (R00161, EC 2.7.7.2). Catalysed by riboflavin kinase / FMN adenylyltransferase: AMYBAR_002040.

[Reaction sequence 67 (genes listed for only part of it)]
(1) Glycine <=> L-Serine. 5,10-Methylenetetrahydrofolate + Glycine + H2O <=> Tetrahydrofolate + L-Serine (R00945, EC 2.1.2.1). Catalysed by glycine hydroxymethyltransferase: glyA (AMYBAR_006946).
(2) L-Serine <=> Hydroxypyruvate. Reaction R00588. No gene is listed for this step.
(3) Hydroxypyruvate <=> D-Glycerate. D-Glycerate + NAD+ <=> Hydroxypyruvate + NADH + H+ (R01388, EC 1.1.1.26). Catalysed by glyoxylate reductase: AMYBAR_006022.
(4) D-Glycerate <=> 2-Phospho-D-glycerate. D-Glycerate + ATP <=> 2-Phospho-D-glycerate + ADP (R08572, EC 2.7.1.165). Catalysed by glycerate 2-kinase: AMYBAR_005627; glycerate 2-kinase: AMYBAR_002000.
(5) 2-Phospho-D-glycerate <=> Phosphoenolpyruvate. Reaction R00658 (eno), as in step 9 of reaction sequence 7.
(6) Phosphoenolpyruvate <=> Oxaloacetate. Reaction R00345. No gene is listed for this step.
(7) Oxaloacetate <=> (S)-Malate. Reaction R00342 (AMYBAR_002975), as in step 10 of reaction sequence 2.
(8) (S)-Malate <=> L-Malyl-CoA. Reaction R01256. No gene is listed for this step.
(9) L-Malyl-CoA <=> Glyoxylate. Reaction R00473 (AMYBAR_000058), as in step 5 of reaction sequence 16.
(10) Glyoxylate <=> Glycine. Reaction R00588. No gene is listed for this step.

[Reaction sequence 68]
(1) 5-Amino-6-(1-D-ribitylamino)uracil <=> 5-Amino-5-(4-hydroxybenzyl)-6-(D-ribitylimino)-5,6-dihydrouracil. 5-Amino-6-(1-D-ribitylamino)uracil + L-Tyrosine + S-Adenosyl-L-methionine <=> 5-Amino-5-(4-hydroxybenzyl)-6-(D-ribitylimino)-5,6-dihydrouracil + Iminoglycine + L-Methionine + 5'-Deoxyadenosine (R12161, EC 2.5.1.147). Catalysed by FO synthase: AMYBAR_006210.
(2) 5-Amino-5-(4-hydroxybenzyl)-6-(D-ribitylimino)-5,6-dihydrouracil <=> 7,8-Didemethyl-8-hydroxy-5-deazariboflavin. 5-Amino-5-(4-hydroxybenzyl)-6-(D-ribitylimino)-5,6-dihydrouracil + S-Adenosyl-L-methionine <=> 7,8-Didemethyl-8-hydroxy-5-deazariboflavin + Ammonia + L-Methionine + 5'-Deoxyadenosine (R12162, EC 4.3.1.32). Catalysed by FO synthase: AMYBAR_006210.
(3) New starting compound: (2S)-2-Phospholactate <=> (2S)-Lactyl-2-diphospho-5'-guanosine. (2S)-2-Phospholactate + GTP <=> (2S)-Lactyl-2-diphospho-5'-guanosine + Diphosphate (R09397, EC 2.7.7.68). Catalysed by 2-phospho-L-lactate/phosphoenolpyruvate guanylyltransferase: cofC (AMYBAR_001513).
(4) (2S)-Lactyl-2-diphospho-5'-guanosine + 7,8-Didemethyl-8-hydroxy-5-deazariboflavin <=> Coenzyme F420-0. 7,8-Didemethyl-8-hydroxy-5-deazariboflavin + (2S)-Lactyl-2-diphospho-5'-guanosine <=> Coenzyme F420-0 + GMP (R09398, EC 2.7.8.28). Catalysed by LPPG:FO 2-phospho-L-lactate transferase: cofD (AMYBAR_000935).
(5) Coenzyme F420-0 <=> Coenzyme F420-1. Coenzyme F420-0 + GTP + L-Glutamate <=> Coenzyme F420-1 + GDP + Orthophosphate (R09399, EC 6.3.2.31). Catalysed by dehydro coenzyme F420 reductase / coenzyme F420-0:L-glutamate ligase / coenzyme F420-1:gamma-L-glutamate ligase: AMYBAR_000934.
(6) Coenzyme F420-1 <=> Coenzyme F420. Coenzyme F420-1 + GTP + L-Glutamate <=> Coenzyme F420 + GDP + Orthophosphate (R09400, EC 6.3.2.34). Catalysed by dehydro coenzyme F420 reductase / coenzyme F420-0:L-glutamate ligase / coenzyme F420-1:gamma-L-glutamate ligase: AMYBAR_000934.

[Reaction sequence 69 (genes listed for only part of it)]
(1) Sulfur-carrier protein <=> Adenylyl-[sulfur-carrier protein]. Reaction R07459. No gene is listed for this step.
(2) Adenylyl-[sulfur-carrier protein] <=> Thiocarboxy-[sulfur-carrier protein]. Reaction R07461. No gene is listed for this step.
(3) New starting compound: Glycine <=> Iminoglycine. Glycine + Oxygen <=> Iminoglycine + Hydrogen peroxide (R07463, EC 1.4.3.19). Catalysed by glycine oxidase: thiO (AMYBAR_006820).
(4) 1-Deoxy-D-xylulose 5-phosphate + Iminoglycine + Thiocarboxy-[sulfur-carrier protein] <=> 2-[(2R,5Z)-2-Carboxy-4-methylthiazol-5(2H)-ylidene]ethyl phosphate. 1-Deoxy-D-xylulose 5-phosphate + Iminoglycine + Thiocarboxy-[sulfur-carrier protein] <=> 2-[(2R,5Z)-2-Carboxy-4-methylthiazol-5(2H)-ylidene]ethyl phosphate + Sulfur-carrier protein + 2 H2O (R10247, EC 2.8.1.10). Catalysed by thiazole synthase: AMYBAR_006818.
(5) 2-[(2R,5Z)-2-Carboxy-4-methylthiazol-5(2H)-ylidene]ethyl phosphate <=> 2-(2-Carboxy-4-methylthiazol-5-yl)ethyl phosphate. Reaction R09977. No gene is listed for this step.
(6) New starting compound: Aminoimidazole ribotide <=> 4-Amino-2-methyl-5-(phosphooxymethyl)pyrimidine. Aminoimidazole ribotide + S-Adenosyl-L-methionine <=> 4-Amino-2-methyl-5-(phosphooxymethyl)pyrimidine + 5'-Deoxyadenosine + L-Methionine + Formate + CO (R03472, EC 4.1.99.17). Catalysed by phosphomethylpyrimidine synthase: thiC (AMYBAR_006814).
(7) 4-Amino-2-methyl-5-(phosphooxymethyl)pyrimidine <=> 4-Amino-5-hydroxymethyl-2-methylpyrimidine diphosphate. ATP + 4-Amino-2-methyl-5-(phosphooxymethyl)pyrimidine <=> ADP + 4-Amino-5-hydroxymethyl-2-methylpyrimidine diphosphate (R04509, EC 2.7.4.7). Catalysed by hydroxymethylpyrimidine/phosphomethylpyrimidine kinase: thiD (AMYBAR_006815), thiD (AMYBAR_006816).
(8) 4-Amino-5-hydroxymethyl-2-methylpyrimidine diphosphate + 2-(2-Carboxy-4-methylthiazol-5-yl)ethyl phosphate <=> Thiamin monophosphate. 4-Amino-5-hydroxymethyl-2-methylpyrimidine diphosphate + 2-(2-Carboxy-4-methylthiazol-5-yl)ethyl phosphate <=> Thiamin monophosphate + Diphosphate + CO2 (R10712, EC 2.5.1.3). Catalysed by thiamine-phosphate pyrophosphorylase: thiE (AMYBAR_006821).
(9) Thiamin monophosphate <=> Thiamin diphosphate. ATP + Thiamin monophosphate <=> ADP + Thiamin diphosphate (R00617, EC 2.7.4.16). Catalysed by thiamine-monophosphate kinase: AMYBAR_001521.

[Reaction sequence 70 (genes listed for only part of it)]
(1) trans-Cinnamate <=> cis-3-(3-Carboxyethenyl)-3,5-cyclohexadiene-1,2-diol. trans-Cinnamate + Oxygen + NADH + H+ <=> cis-3-(3-Carboxyethenyl)-3,5-cyclohexadiene-1,2-diol + NAD+ (R06783, EC 1.14.12.19). Catalysed by 3-phenylpropionate/trans-cinnamate dioxygenase ferredoxin reductase component: AMYBAR_005190, AMYBAR_005986.
(2) cis-3-(3-Carboxyethenyl)-3,5-cyclohexadiene-1,2-diol <=> trans-2,3-Dihydroxycinnamate. Reaction R06785. No gene is listed for this step.
(3) From the substrate of step 1: trans-Cinnamate <=> trans-3-Hydroxycinnamate. Reaction R06781. No gene is listed for this step.
(4) trans-3-Hydroxycinnamate <=> trans-2,3-Dihydroxycinnamate. trans-3-Hydroxycinnamate + Oxygen + NADH + H+ <=> trans-2,3-Dihydroxycinnamate + H2O + NAD+ (R06787, EC 1.14.13.127). Catalysed by 3-(3-hydroxy-phenyl)propionate hydroxylase: AMYBAR_003101.
(5) trans-2,3-Dihydroxycinnamate <=> 2-Hydroxy-6-ketononatrienedioate. Reaction R06788. No gene is listed for this step.
(6) 2-Hydroxy-6-ketononatrienedioate <=> 2-Hydroxy-2,4-pentadienoate. Reaction R06789. No gene is listed for this step.
(7) 2-Hydroxy-2,4-pentadienoate <=> 4-Hydroxy-2-oxopentanoate. 2-Hydroxy-2,4-pentadienoate + H2O <=> 4-Hydroxy-2-oxopentanoate (R02601, EC 4.2.1.80). Catalysed by 2-keto-4-pentenoate hydratase: AMYBAR_003321, AMYBAR_004109, AMYBAR_006043.
(8) 4-Hydroxy-2-oxopentanoate <=> Acetaldehyde. Acetaldehyde + Pyruvate <=> 4-Hydroxy-2-oxopentanoate (R00750, EC 4.1.3.39). Catalysed by 4-hydroxy 2-oxovalerate aldolase: dmpG (AMYBAR_002778), dmpG (AMYBAR_003319).
(9) Acetaldehyde <=> Acetyl-CoA. Acetaldehyde + CoA + NAD+ <=> Acetyl-CoA + NADH + H+ (R00228, EC 1.2.1.10). Catalysed by acetaldehyde dehydrogenase: AMYBAR_002777, AMYBAR_003320.

[Reaction sequence 71 (genes listed for only part of it)]
(1) D-Glucose 1-phosphate <=> ADP-glucose. Reaction R00948 (glgC), as in step 3 of reaction sequence 42.
(2) ADP-glucose <=> Amylose. Reaction R02421. No gene is listed for this step.
(3) Amylose <=> Starch. Reaction R02110 (glgB, AMYBAR_001408), as in step 5 of reaction sequence 42.
(4) Starch <=> Maltodextrin. Starch + n H2O <=> (n+1) Maltodextrin (R11261, EC 3.2.1.68). Catalysed by isoamylase: glgX (AMYBAR_001279), glgX (AMYBAR_001282).
(5) Maltodextrin <=> 1-alpha-D-[(1->4)-alpha-D-Glucosyl](n-1)-alpha-D-glucopyranoside (R01824, EC 5.4.99.15). Catalysed by (1->4)-alpha-D-glucan 1-alpha-D-glucosylmutase: treY (AMYBAR_001281).
(6) 1-alpha-D-[(1->4)-alpha-D-Glucosyl](n-1)-alpha-D-glucopyranoside <=> alpha,alpha-Trehalose. 1-alpha-D-[(1->4)-alpha-D-Glucosyl](n-1)-alpha-D-glucopyranoside + H2O <=> alpha,alpha-Trehalose + Maltodextrin (R11256, EC 3.2.1.141). Catalysed by maltooligosyltrehalose trehalohydrolase: treZ (AMYBAR_001280).

[Reaction sequence 72 (genes listed for only part of it)]
(1) L-Tryptophan <=> L-Formylkynurenine. L-Tryptophan + Oxygen <=> L-Formylkynurenine (R00678, EC 1.13.11.11). Catalysed by tryptophan 2,3-dioxygenase: AMYBAR_006038.
(2) L-Formylkynurenine <=> L-Kynurenine. Reaction R01959. No gene is listed for this step.
(3) L-Kynurenine <=> 3-Hydroxy-L-kynurenine. Reaction R01960. No gene is listed for this step.
(4) 3-Hydroxy-L-kynurenine <=> 3-Hydroxyanthranilate. 3-Hydroxy-L-kynurenine + H2O <=> 3-Hydroxyanthranilate + L-Alanine (R02668, EC 3.7.1.3). Catalysed by kynureninase: kynU (AMYBAR_006211).
(5) 3-Hydroxyanthranilate <=> 2-Amino-3-carboxymuconate semialdehyde. Reaction R02665. No gene is listed for this step.
(6) 2-Amino-3-carboxymuconate semialdehyde <=> Quinolinate. Quinolinate + H2O <=> 2-Amino-3-carboxymuconate semialdehyde (R04293). Non-enzymatic.
(7) Quinolinate <=> Nicotinate D-ribonucleotide. Reaction R03348 (nadC), as in step 3 of reaction sequence 28.
(8) Nicotinate D-ribonucleotide <=> Deamino-NAD+. Reaction R03005 (nadD), as in step 4 of reaction sequence 28.
(9) Deamino-NAD+ <=> NAD+. Reaction R00257 (AMYBAR_001086), as in step 5 of reaction sequence 28.

[Reaction sequence 73 (genes listed for only part of it)]
(1) Oxaloacetate + Propanoyl-CoA <=> 2-Methylcitrate. Reaction R00931. No gene is listed for this step.
(2) 2-Methylcitrate <=> 2-Methyl-trans-aconitate. Reaction R11263. No gene is listed for this step.
(3) 2-Methyl-trans-aconitate <=> (Z)-But-2-ene-1,2,3-tricarboxylate. Reaction R11264. No gene is listed for this step.
(4) (Z)-But-2-ene-1,2,3-tricarboxylate <=> (2S,3R)-3-Hydroxybutane-1,2,3-tricarboxylate. (2S,3R)-3-Hydroxybutane-1,2,3-tricarboxylate <=> (Z)-But-2-ene-1,2,3-tricarboxylate + H2O (R04425, EC 4.2.1.99). Catalysed by aconitate hydratase A / 2-methylisocitrate dehydratase: AMYBAR_002828.
(5) (2S,3R)-3-Hydroxybutane-1,2,3-tricarboxylate <=> Succinate. (2S,3R)-3-Hydroxybutane-1,2,3-tricarboxylate <=> Pyruvate + Succinate (R00409, EC 4.1.3.30). Catalysed by isocitrate/methylisocitrate lyase: aceA.
(6) Succinate <=> Fumarate. Reaction R02164 (sdhA, AMYBAR_005746, AMYBAR_000768, AMYBAR_005745, sdhC, AMYBAR_000770), as in step 8 of reaction sequence 2.
(7) Fumarate <=> (S)-Malate. Reaction R01082 (AMYBAR_005520, AMYBAR_006409), as in step 9 of reaction sequence 2.
(8) (S)-Malate <=> Oxaloacetate. Reaction R00342 (AMYBAR_002975), as in step 10 of reaction sequence 2.

[Reaction sequence 74 (genes listed for only part of it)]
(1) Uracil <=> 5,6-Dihydrouracil. Reaction R00978 or R00977. No gene is listed for this step.
(2) 5,6-Dihydrouracil <=> 3-Ureidopropionate. 5,6-Dihydrouracil + H2O <=> 3-Ureidopropionate (R02269, EC 3.5.2.2). Catalysed by dihydropyrimidinase: hydA (AMYBAR_001815).
(3) 3-Ureidopropionate <=> beta-Alanine. 3-Ureidopropionate + H2O <=> beta-Alanine + CO2 + Ammonia (R00905, EC 3.5.1.6). Catalysed by beta-ureidopropionase: AMYBAR_001816; beta-ureidopropionase / N-carbamoyl-L-amino-acid hydrolase: AMYBAR_001141.
(4) New starting compound: Thymine <=> (R)-5,6-Dihydrothymine. Reaction R01415 or R11026. No gene is listed for this step.
(5) (R)-5,6-Dihydrothymine <=> (R)-3-Ureidoisobutyrate. (R)-5,6-Dihydrothymine + H2O <=> (R)-3-Ureidoisobutyrate (R03055, EC 3.5.2.2). Catalysed by dihydropyrimidinase: hydA.
(6) (R)-3-Ureidoisobutyrate <=> (R)-3-Amino-2-methylpropanoate. (R)-3-Ureidoisobutyrate + H2O <=> (R)-3-Amino-2-methylpropanoate + CO2 + Ammonia (R04666, EC 3.5.1.6). Catalysed by beta-ureidopropionase: AMYBAR_001816; beta-ureidopropionase / N-carbamoyl-L-amino-acid hydrolase: AMYBAR_001141.

[Reaction sequence 75 (genes listed for only part of it)]
(1) D-Glucuronate <=> D-Fructuronate. Reaction R01482. No gene is listed for this step.
(2) D-Fructuronate <=> D-Mannonate. D-Mannonate + NAD+ <=> D-Fructuronate + NADH + H+ (R02454, EC 1.1.1.57). Catalysed by fructuronate reductase: AMYBAR_001954.
(3) D-Mannonate <=> 2-Dehydro-3-deoxy-D-gluconate. D-Mannonate <=> 2-Dehydro-3-deoxy-D-gluconate + H2O (R05606, EC 4.2.1.8). Catalysed by mannonate dehydratase: AMYBAR_001952.
(4) 2-Dehydro-3-deoxy-D-gluconate <=> 2-Dehydro-3-deoxy-6-phospho-D-gluconate. ATP + 2-Dehydro-3-deoxy-D-gluconate <=> ADP + 2-Dehydro-3-deoxy-6-phospho-D-gluconate (R01541, EC 2.7.1.45). Catalysed by 2-dehydro-3-deoxygluconokinase: AMYBAR_001953, AMYBAR_004338.
(5) 2-Dehydro-3-deoxy-6-phospho-D-gluconate <=> Pyruvate + D-Glyceraldehyde 3-phosphate. Reaction R05605 (AMYBAR_001361, eda), as in step 4 of reaction sequence 36.

[Reaction sequence 76 (genes listed for only part of it)]
(1) Acetyl-CoA <=> Malonyl-CoA. ATP + Acetyl-CoA + HCO3- <=> ADP + Orthophosphate + Malonyl-CoA (R00742, EC 6.4.1.2). Catalysed by acetyl-CoA/propionyl-CoA/long-chain acyl-CoA carboxylase, biotin carboxylase, biotin carboxyl carrier protein: AMYBAR_000838.
(2) Malonyl-CoA <=> Malonyl-[acyl-carrier protein]. Malonyl-CoA + Acyl-carrier protein <=> CoA + Malonyl-[acyl-carrier protein] (R01626, EC 2.3.1.39). Catalysed by [acyl-carrier-protein] S-malonyltransferase: AMYBAR_005935.
(3) From the substrate of step 1: Acetyl-CoA <=> Acetyl-[acyl-carrier protein]. Reaction R01624. No gene is listed for this step.
(4) Acetyl-[acyl-carrier protein] + Malonyl-[acyl-carrier protein] <=> Acetoacetyl-[acp]. Acetyl-[acyl-carrier protein] + Malonyl-[acyl-carrier protein] <=> Acetoacetyl-[acp] + CO2 + Acyl-carrier protein (R04355, EC 2.3.1.179). Catalysed by 3-oxoacyl-[acyl-carrier-protein] synthase II: fabF (AMYBAR_003363), AMYBAR_005938, AMYBAR_007057.
* Alternative to steps 3-4: Acetyl-CoA + Malonyl-[acyl-carrier protein] <=> Acetoacetyl-[acp]. Acetyl-CoA + Malonyl-[acyl-carrier protein] <=> Acetoacetyl-[acp] + CoA + CO2 (R10707, EC 2.3.1.180). Catalysed by 3-oxoacyl-[acyl-carrier-protein] synthase III: AMYBAR_000227, AMYBAR_004961, AMYBAR_005936.

[Reaction sequence 77 (genes listed for only part of it)]
(1) Acetyl-CoA <=> Acetoacetyl-CoA. Reaction R00238 (AMYBAR_003878, AMYBAR_003941, AMYBAR_003954, AMYBAR_004051, AMYBAR_004092, AMYBAR_004664, AMYBAR_005532, AMYBAR_006157, AMYBAR_006280, AMYBAR_006440, AMYBAR_007291, AMYBAR_003732, AMYBAR_004653, AMYBAR_005462, AMYBAR_005534, AMYBAR_005551), as in step 28 of reaction sequence 1.
(2) Acetoacetyl-CoA + Acetyl-CoA <=> (S)-3-Hydroxy-3-methylglutaryl-CoA. Reaction R01978. No gene is listed for this step.
(3) (S)-3-Hydroxy-3-methylglutaryl-CoA <=> Acetoacetate + Acetyl-CoA. Reaction R01360 (AMYBAR_000875, AMYBAR_002460, AMYBAR_004054, AMYBAR_004672), as in step 8 of reaction sequence 60.
(4) Acetoacetate <=> (R)-3-Hydroxybutanoate. (R)-3-Hydroxybutanoate + NAD+ <=> Acetoacetate + NADH + H+ (R01361, EC 1.1.1.30). Catalysed by 3-hydroxybutyrate dehydrogenase: AMYBAR_003328.
(5) From the product of step 3: Acetoacetate <=> Acetone. Acetoacetate <=> Acetone + CO2 (R01366, EC 4.1.1.4). Catalysed by acetoacetate decarboxylase: AMYBAR_006658.

[Reaction sequence 78 (genes listed for only part of it)]
(1) L-Glutamate + L-Cysteine <=> gamma-L-Glutamyl-L-cysteine. ATP + L-Glutamate + L-Cysteine <=> ADP + Orthophosphate + gamma-L-Glutamyl-L-cysteine (R00894, EC 6.3.2.2). Catalysed by glutamate---cysteine ligase: AMYBAR_002811; glutamate---cysteine ligase / carboxylate-amine ligase: AMYBAR_002578, AMYBAR_003614, AMYBAR_005626, AMYBAR_005635.
(2) New starting compound: L-Histidine <=> Hercynine. L-Histidine + 3 S-Adenosyl-L-methionine + H+ <=> Hercynine + 3 S-Adenosyl-L-homocysteine (R01169, EC 2.1.1.44). Catalysed by L-histidine Nalpha-methyltransferase: egtD (AMYBAR_002814).
(3) gamma-L-Glutamyl-L-cysteine + Hercynine <=> gamma-L-Glutamyl-S-(hercyn-2-yl)-L-cysteine S-oxide. Hercynine + gamma-L-Glutamyl-L-cysteine + Oxygen <=> gamma-L-Glutamyl-S-(hercyn-2-yl)-L-cysteine S-oxide + H2O (R11013, EC 1.14.99.50). Catalysed by gamma-glutamyl hercynylcysteine S-oxide synthase: egtB (AMYBAR_002812).
(4) gamma-L-Glutamyl-S-(hercyn-2-yl)-L-cysteine S-oxide <=> S-(Hercyn-2-yl)-L-cysteine S-oxide. gamma-L-Glutamyl-S-(hercyn-2-yl)-L-cysteine S-oxide + H2O <=> S-(Hercyn-2-yl)-L-cysteine S-oxide + L-Glutamate (R11021, EC 3.5.1.118). Catalysed by gamma-glutamyl hercynylcysteine S-oxide hydrolase: egtC (AMYBAR_002813).
(5) S-(Hercyn-2-yl)-L-cysteine S-oxide <=> Ergothioneine. Reaction R11023. No gene is listed for this step.

[Reaction sequence 79]
(1) Chorismate <=> Prephenate (R01715, EC 5.4.99.5). Catalysed by chorismate mutase: AMYBAR_000721, AMYBAR_003323; chorismate mutase: aba5 (AMYBAR_003217).
(2) Prephenate <=> Phenylpyruvate. Prephenate <=> Phenylpyruvate + H2O + CO2 (R01373, EC 4.2.1.51). Catalysed by prephenate dehydratase: pheA (AMYBAR_000152), pheA (AMYBAR_003938).
(3) Phenylpyruvate <=> L-Phenylalanine. L-Phenylalanine + 2-Oxoglutarate <=> Phenylpyruvate + L-Glutamate (R00694, EC 2.6.1.1, 2.6.1.9). Catalysed by aspartate aminotransferase: AMYBAR_000587; histidinol-phosphate aminotransferase: hisC, AMYBAR_005823, cobC.

[Reaction sequence 80]
(1) Chorismate <=> Prephenate. Reaction R01715 (AMYBAR_000721, AMYBAR_003323, aba5), as in step 1 of reaction sequence 79.
(2) Prephenate <=> 3-(4-Hydroxyphenyl)pyruvate. Prephenate + NAD+ <=> 3-(4-Hydroxyphenyl)pyruvate + CO2 + NADH + H+ (R01728, EC 1.3.1.12). Catalysed by prephenate dehydrogenase: AMYBAR_000293, aba6 (AMYBAR_003218).
(3) 3-(4-Hydroxyphenyl)pyruvate <=> L-Tyrosine. L-Tyrosine + 2-Oxoglutarate <=> 3-(4-Hydroxyphenyl)pyruvate + L-Glutamate (R00734, EC 2.6.1.1, 2.6.1.9). Catalysed by aspartate aminotransferase: AMYBAR_000587; histidinol-phosphate aminotransferase: hisC, AMYBAR_005823, cobC.

[Reaction sequence 81]
(1) Sedoheptulose 7-phosphate <=> D-glycero-beta-D-manno-Heptose 7-phosphate (R05645, EC 5.3.1.28). Catalysed by D-sedoheptulose 7-phosphate isomerase: AMYBAR_002151.

Name of this pathway: Metabolic pathways - Amycolatopsis bartoniae
KEGG pathway abar01100
